bin6.mdl (vicru93/Community-scale-metabolic-modelling-in-AD), a genome-scale metabolic model of an organism or community that the file does not name: subsystems with one or two reactions
The model file names no subsystems; reactions are grouped by the subsystem or pathway that their identifiers have in BiGG, VMH, KEGG or MetaCyc, so a group may be only a fragment of its pathway.

Biosynthesis of siderophore group nonribosomal peptides
1. Isochorismate pyruvate-hydrolase, EC 3.3.2.1
   H2O + Isochorismate -> Pyruvate + 2,3-Dihydroxy-2,3-dihydrobenzoate  (cytosol)
   Genes: bin6.fa_assembly.RAST.CDS.1984_mRNA and bin6.fa_assembly.RAST.CDS.1984

Lysine degradation
1. L-lysine carboxy-lyase (cadaverine-forming), EC 4.1.1.18
   L-Lysine + H+ -> CO2 + Cadaverine  (cytosol)
   Genes: bin6.fa_assembly.RAST.CDS.2145
2. 6-Amino-2-oxohexanoate cyclation
   2-Oxo-6-aminocaproate -> H2O + H+ + delta1-Piperideine-2-carboxylate  (cytosol)

Amino Acid Metabolism
1. aminopeptidase, EC 3.4.13.18
   H2O + gly-asp-L <-> Glycine + L-Aspartate  (cytosol)
   Genes: (bin6.fa_assembly.RAST.CDS.230_mRNA and bin6.fa_assembly.RAST.CDS.230) or (bin6.fa_assembly.RAST.CDS.3264 and bin6.fa_assembly.RAST.CDS.3264_mRNA) or (bin6.fa_assembly.RAST.CDS.390 and bin6.fa_assembly.RAST.CDS.390_mRNA)
2. methionyl aminopeptidase
   H2O + gly-glu-L <-> L-Glutamate + Glycine  (cytosol)
   Genes: (bin6.fa_assembly.RAST.CDS.230_mRNA and bin6.fa_assembly.RAST.CDS.230) or (bin6.fa_assembly.RAST.CDS.3264 and bin6.fa_assembly.RAST.CDS.3264_mRNA) or (bin6.fa_assembly.RAST.CDS.390 and bin6.fa_assembly.RAST.CDS.390_mRNA)

superpathway of (Kdo)2-lipid A biosynthesis
1. D-arabinose-5-phosphate aldose-ketose-isomerase, EC 5.3.1.13
   D-Arabinose5-phosphate <-> D-Ribulose5-phosphate  (cytosol)
   Genes: bin6.fa_assembly.RAST.CDS.54 and bin6.fa_assembly.RAST.CDS.54_mRNA and bin6.fa_assembly.RAST.CDS.55_mRNA and bin6.fa_assembly.RAST.CDS.55

Methionine Metabolism
1. L-Serine hydro-lyase (adding homocysteine), EC 4.2.1.22
   L-Serine + Homocysteine <-> H2O + Cystathionine  (cytosol)
   Genes: bin6.fa_assembly.RAST.CDS.1136_mRNA and bin6.fa_assembly.RAST.CDS.1136

Cysteine Metabolism
1. O3-acetyl-L-serine:thiosulfate 2-amino-2-carboxyethyltransferase (reducing, L-cysteine-forming), EC 2.5.1.47, 2.5.1.49
   H2S2O3 + O-Acetyl-L-serine + trdrd -> Acetate + H+ + Sulfite + L-Cysteine + trdox  (cytosol)
   Genes: bin6.fa_assembly.RAST.CDS.2720_mRNA and bin6.fa_assembly.RAST.CDS.499 and bin6.fa_assembly.RAST.CDS.2720 and bin6.fa_assembly.RAST.CDS.499_mRNA

Transport, Outer Membrane
1. copper transport out via proton antiport
   Cu2+ [cytosol] + H+ [extracellular space] -> Cu2+ [extracellular space] + H+ [cytosol]
   Genes: bin6.fa_assembly.RAST.CDS.2594_mRNA and bin6.fa_assembly.RAST.CDS.2593 and bin6.fa_assembly.RAST.CDS.3002_mRNA and bin6.fa_assembly.RAST.CDS.2593_mRNA and bin6.fa_assembly.RAST.CDS.3002 and bin6.fa_assembly.RAST.CDS.2594

Taurine and hypotaurine metabolism
1. ATP:acetate phosphotransferase, EC 2.7.2.1, 2.7.2.15
   ATP + Acetate <-> ADP + Acetylphosphate  (cytosol)
   Genes: bin6.fa_assembly.RAST.CDS.2431_mRNA and bin6.fa_assembly.RAST.CDS.1604 and bin6.fa_assembly.RAST.CDS.2898_mRNA and bin6.fa_assembly.RAST.CDS.1604_mRNA and bin6.fa_assembly.RAST.CDS.2319 and bin6.fa_assembly.RAST.CDS.2898 and bin6.fa_assembly.RAST.CDS.2431 and bin6.fa_assembly.RAST.CDS.2319_mRNA

Inositol phosphate metabolism
1. 1D-myo-Inositol 1-phosphate phosphohydrolase, EC 3.1.3.25
   H2O + Inositol 1-phosphate -> Phosphate + L-Inositol  (cytosol)
   Genes: bin6.fa_assembly.RAST.CDS.1296_mRNA and bin6.fa_assembly.RAST.CDS.1296
2. 1D-myo-Inositol 4-phosphate phosphohydrolase, EC 3.1.3.25
   H2O + Inositol 4-phosphate -> Phosphate + L-Inositol  (cytosol)
   Genes: bin6.fa_assembly.RAST.CDS.1296_mRNA and bin6.fa_assembly.RAST.CDS.1296

Transport, periplasmatic
1. Transport of cytidine, extracellular
   H+ [extracellular space] + Cytidine [extracellular space] <-> H+ [cytosol] + Cytidine [cytosol]
   Genes: bin6.fa_assembly.RAST.CDS.649_mRNA and bin6.fa_assembly.RAST.CDS.649
2. Uridine permease
   H+ [extracellular space] + Uridine [extracellular space] <-> H+ [cytosol] + Uridine [cytosol]
   Genes: bin6.fa_assembly.RAST.CDS.649_mRNA and bin6.fa_assembly.RAST.CDS.649

Selenoamino acid metabolism
1. ATP:L-selenomethione S-adenosyltransferase, EC 2.5.1.6
   H2O + ATP + Selenomethionine -> Phosphate + PPi + H+ + Se-Adenosylselenomethionine  (cytosol)
   Genes: bin6.fa_assembly.RAST.CDS.922 and bin6.fa_assembly.RAST.CDS.922_mRNA

poly(ribitol phosphate) wall teichoic acid biosynthesis I (B. subtilis)
1. UDP-N-acetyl-D-mannosamine:N-acetyl-beta-D-glucosaminyldiphosphoundecaprenol beta-1,4-N-acetylmannosaminyltransferase, EC 2.4.1.187
   UDP-N-acetyl-D-mannosamine + Undecaprenyl diphospho N-acetyl-glucosamine <-> UDP + N-Acetyl-beta-D-mannosaminyl-1,4-N-acetyl-D- glucosaminyldiphosphoundecaprenol  (cytosol)
   Genes: bin6.fa_assembly.RAST.CDS.3178 and bin6.fa_assembly.RAST.CDS.3178_mRNA

Transport, Peroxisomal
1. Ammonia transport via diffusion
   NH3 [extracellular space] <-> NH3 [cytosol]
   Genes: bin6.fa_assembly.RAST.CDS.1009_mRNA and bin6.fa_assembly.RAST.CDS.1014_mRNA and bin6.fa_assembly.RAST.CDS.1011_mRNA and bin6.fa_assembly.RAST.CDS.1008_mRNA and bin6.fa_assembly.RAST.CDS.1008 and bin6.fa_assembly.RAST.CDS.1011 and bin6.fa_assembly.RAST.CDS.1009 and bin6.fa_assembly.RAST.CDS.1014

L-lysine biosynthesis I
1. L-Aspartate-4-semialdehyde hydro-lyase (adding pyruvate and cyclizing), EC 4.2.1.52
   Pyruvate + L-Aspartate4-semialdehyde -> 2 H2O + H+ + Dihydrodipicolinate  (cytosol)
   Genes: bin6.fa_assembly.RAST.CDS.2871_mRNA and bin6.fa_assembly.RAST.CDS.1261_mRNA and bin6.fa_assembly.RAST.CDS.2871 and bin6.fa_assembly.RAST.CDS.1261

Peptidoglycan Metabolism
1. Undecaprenyl-diphospho-N-acetylmuramoyl-(N-acetylglucosamine)-, EC 6.3.1.2
   ATP + NH3 + Undecaprenyl-diphospho-N-acetylmuramoyl-(N-acetylglucosamine)-L-alanyl-D-glutamyl-L-lysyl-D-alanyl-D-alanine -> ADP + Phosphate + H+ + Undecaprenyl-diphospho-N-acetylmuramoyl-(N-acetylglucosamine)-L-alanyl-D-glutaminyl-L-lysyl-D-alanyl-D-alanine  (cytosol)
   Genes: bin6.fa_assembly.RAST.CDS.3224_mRNA and bin6.fa_assembly.RAST.CDS.3225 and bin6.fa_assembly.RAST.CDS.3225_mRNA and bin6.fa_assembly.RAST.CDS.3224

Glyoxylate and dicarboxylate metabolism
1. (R,R)-tartrate hydro-lyase (oxaloacetate-forming), EC 4.2.1.32
   Tartrate -> H2O + Oxaloacetate  (cytosol)
   Genes: bin6.fa_assembly.RAST.CDS.1681 and bin6.fa_assembly.RAST.CDS.1680

Purine and Pyrimidine Biosynthesis
1. guanylate kinase (GMP:dATP)
   H+ + dATP + GMP <-> GDP + dADP  (cytosol)
   Genes: bin6.fa_assembly.RAST.CDS.2645 and bin6.fa_assembly.RAST.CDS.2645_mRNA

Pentose and glucuronate interconversions
1. UTP:alpha-D-glucose-1-phosphate uridylyltransferase, EC 2.7.7.9
   UTP + Glucose-1-phosphate -> PPi + UDP-glucose  (cytosol)
   Genes: bin6.fa_assembly.RAST.CDS.3177_mRNA and bin6.fa_assembly.RAST.CDS.3177

superoxide radicals degradation
1. Superoxide:superoxide oxidoreductase, EC 1.15.1.1
   O2 + H2O2 -> 2 H+ + 2 O2-  (cytosol)
   Genes: bin6.fa_assembly.RAST.CDS.3330_mRNA and bin6.fa_assembly.RAST.CDS.3330

Oxidoreduction of electron transfer metabolites
1. NADH dehydrogenase (ubiquinone-8 & 3.5 protons), EC 1.6.5.3
   NADH [cytosol] + 4.5 H+ [cytosol] + Ubiquinone-8 [cytosol] -> NAD [cytosol] + 3.5 H+ [extracellular space] + Ubiquinol-8 [cytosol]
   Genes: bin6.fa_assembly.RAST.CDS.784 and bin6.fa_assembly.RAST.CDS.344 and bin6.fa_assembly.RAST.CDS.781_mRNA and bin6.fa_assembly.RAST.CDS.344_mRNA and bin6.fa_assembly.RAST.CDS.345 and bin6.fa_assembly.RAST.CDS.348 and bin6.fa_assembly.RAST.CDS.781 and bin6.fa_assembly.RAST.CDS.347 and bin6.fa_assembly.RAST.CDS.782_mRNA and bin6.fa_assembly.RAST.CDS.347_mRNA and bin6.fa_assembly.RAST.CDS.784_mRNA and bin6.fa_assembly.RAST.CDS.783 and bin6.fa_assembly.RAST.CDS.783_mRNA and bin6.fa_assembly.RAST.CDS.346_mRNA and bin6.fa_assembly.RAST.CDS.782 and bin6.fa_assembly.RAST.CDS.343_mRNA and bin6.fa_assembly.RAST.CDS.345_mRNA and bin6.fa_assembly.RAST.CDS.346 and bin6.fa_assembly.RAST.CDS.343 and bin6.fa_assembly.RAST.CDS.348_mRNA

rubber biosynthesis
1. Farnesyl diphosphate:Isopentenyl diphosphate farnesyl cistransferase, EC 2.5.1.-
   Isopentenyldiphosphate + Farnesyldiphosphate -> PPi + H+ + trans,trans,cis-Geranylgeranyl diphosphate  (cytosol)
   Genes: bin6.fa_assembly.RAST.CDS.1433_mRNA and bin6.fa_assembly.RAST.CDS.1433

Lipid A-core biosynthesis (E. coli K-12)
1. heptosyltransferase II (LPS core synthesis), EC 2.-.-.-
   ADP-L-glycero-D-manno-heptose + heptosyl-kdo2-lipidA <-> ADP + heptosyl-heptosyl-kdo2-lipidA  (cytosol)
   Genes: bin6.fa_assembly.RAST.CDS.1461 and bin6.fa_assembly.RAST.CDS.2470_mRNA and bin6.fa_assembly.RAST.CDS.255_mRNA and bin6.fa_assembly.RAST.CDS.1461_mRNA and bin6.fa_assembly.RAST.CDS.2470 and bin6.fa_assembly.RAST.CDS.255

Lipids
1. acyl-CoA dehydrogenase (hexadecanoyl-CoA)
   NADH + H+ + (2E)-Hexadecenoyl-CoA -> NAD + Palmitoyl-CoA  (cytosol)
   Genes: bin6.fa_assembly.RAST.CDS.2979 and bin6.fa_assembly.RAST.CDS.2979_mRNA

Fatty acid activation
1. fatty-acid--CoA ligase (hexadecenoate), peroxisomal
   ATP + CoA + hexadecenoate -> PPi + AMP + Hexadecenoyl-CoA  (cytosol)
   Genes: bin6.fa_assembly.RAST.CDS.2924 and bin6.fa_assembly.RAST.CDS.2924_mRNA
2. fatty-acid--CoA ligase (octadecenoate)
   ATP + CoA + octadecenoate -> PPi + AMP + Octadecenoyl-CoA  (cytosol)
   Genes: bin6.fa_assembly.RAST.CDS.2924 and bin6.fa_assembly.RAST.CDS.2924_mRNA

Glutathione metabolism
1. glutathione gamma-glutamylaminopeptidase, EC 3.4.19.13, 2.3.2.2
   H2O + GSH -> L-Glutamate + Cys-Gly  (cytosol)
2. L-cysteinylglycine dipeptidase, EC 3.4.13.18, 3.4.11.1, 3.4.11.23, 3.4.13.-, 3.4.11.2
   H2O + Cys-Gly <-> Glycine + L-Cysteine  (cytosol)
   Genes: (bin6.fa_assembly.RAST.CDS.3264 and bin6.fa_assembly.RAST.CDS.3264_mRNA) or (bin6.fa_assembly.RAST.CDS.390 and bin6.fa_assembly.RAST.CDS.390_mRNA)

molybdenum cofactor biosynthesis
1. ATP phosphohydrolase (molybdate-importing), EC 3.6.3.29
   H2O [cytosol] + ATP [cytosol] + Molybdate [extracellular space] -> ADP [cytosol] + Phosphate [cytosol] + H+ [cytosol] + Molybdate [cytosol]
   Genes: bin6.fa_assembly.RAST.CDS.1407_mRNA and bin6.fa_assembly.RAST.CDS.1407

Tyrosine metabolism
1. 4-fumarylacetoacetate fumarylhydrolase, EC 3.7.1.2
   H+ + Fumarate + Acetoacetate <-> H2O + Fumarylacetoacetate  (cytosol)
   Genes: bin6.fa_assembly.RAST.CDS.298_mRNA and bin6.fa_assembly.RAST.CDS.298

Butanoate metabolism
1. Acetoacetate:CoA ligase (AMP-forming), EC 6.2.1.16
   ATP + CoA + Acetoacetate -> PPi + AMP + H+ + Acetoacetyl-CoA  (cytosol)
   Genes: bin6.fa_assembly.RAST.CDS.2924 and bin6.fa_assembly.RAST.CDS.2924_mRNA
2. (S)-2-Hydroxy-2-methyl-3-oxobutanoate carboxy-lyase, EC 4.1.1.5
   H+ + (2S)-2-hydroxy-2-methyl-3-oxobutanoate -> CO2 + (-)-acetoin  (cytosol)
   Genes: bin6.fa_assembly.RAST.CDS.442 and bin6.fa_assembly.RAST.CDS.442_mRNA

aerobic respiration I (cytochrome c)
1. dihydronicotinamide adenine dinucleotide-coenzyme Q reductase, EC 1.6.5.9, 1.6.5.2, 1.6.5.3
   NADH + H+ + Ubiquinone-8 -> NAD + Ubiquinol-8  (cytosol)
   Genes: bin6.fa_assembly.RAST.CDS.1998

Sulfur metabolism
1. adenosine 3',5'-bisphosphate,sulfite:oxidized-thioredoxin oxidoreductase (3'-phosphoadenosine-5'-phosphosulfate -forming), EC 1.8.4.8
   3-phosphoadenylylsulfate + trdrd -> Adenosine 3-5-bisphosphate + H+ + Sulfite + trdox  (cytosol)
   Genes: bin6.fa_assembly.RAST.CDS.1838 and bin6.fa_assembly.RAST.CDS.2035
2. L-homocysteine hydrogen-sulfide-lyase (deaminating; 2-oxobutanoate-forming), EC 4.4.1.2
   H2O + Homocysteine -> NH3 + H+ + 2-Oxobutyrate + H2S  (cytosol)

enterobacterial common antigen biosynthesis
1. UDP-N-acetyl-D-glucosamine:undecaprenyl-phosphate N-acetyl-D-glucosamine phosphotransferase, EC 2.7.8.33
   UDP-N-acetylglucosamine + Undecaprenylphosphate <-> UMP + Undecaprenyl diphospho N-acetyl-glucosamine  (cytosol)
   Genes: (bin6.fa_assembly.RAST.CDS.2480 and bin6.fa_assembly.RAST.CDS.2480_mRNA) or (bin6.fa_assembly.RAST.CDS.393_mRNA and bin6.fa_assembly.RAST.CDS.393)

phenylmercury acetate degradation
1. Hg:NADP+ oxidoreductase, EC 1.16.1.1
   NADP + Hg <-> NADPH + H+ + Hg2+  (cytosol)
   Genes: bin6.fa_assembly.RAST.CDS.951_mRNA and bin6.fa_assembly.RAST.CDS.951

Glycerolipid metabolism
1. ATP:glycerol 3-phosphotransferase, EC 2.7.1.30
   ATP + Glycerol -> ADP + H+ + Glycerol-3-phosphate  (cytosol)
   Genes: bin6.fa_assembly.RAST.CDS.3309_mRNA and bin6.fa_assembly.RAST.CDS.3309 and bin6.fa_assembly.RAST.CDS.3037 and bin6.fa_assembly.RAST.CDS.532 and bin6.fa_assembly.RAST.CDS.3037_mRNA and bin6.fa_assembly.RAST.CDS.532_mRNA
2. Glycerol:NAD+ oxidoreductase, EC 1.1.1.-, 1.1.1.72, 1.1.1.21, 1.1.1.1
   NAD + Glycerol <-> NADH + H+ + D-Glyceraldehyde  (cytosol)
   Genes: bin6.fa_assembly.RAST.CDS.2300 and bin6.fa_assembly.RAST.CDS.2198_mRNA and bin6.fa_assembly.RAST.CDS.2198 and bin6.fa_assembly.RAST.CDS.2556_mRNA and bin6.fa_assembly.RAST.CDS.2556

pyruvate fermentation to hexanol (engineered)
1. trans-2-hexenoyl-CoA  reductase (NAD+), EC 1.3.1.44
   NADH + H+ + (2E)-Hexenoyl-CoA -> NAD + Hexanoyl-CoA  (cytosol)
   Genes: bin6.fa_assembly.RAST.CDS.2979 and bin6.fa_assembly.RAST.CDS.2979_mRNA

beta-Alanine metabolism
1. L-aspartate 1-carboxy-lyase (beta-alanine-forming), EC 4.1.1.15, 4.1.1.11
   L-Aspartate + H+ -> CO2 + beta-Alanine  (cytosol)
   Genes: bin6.fa_assembly.RAST.CDS.1268 and bin6.fa_assembly.RAST.CDS.1268_mRNA
2. (R)-Pantoate:beta-alanine ligase (AMP-forming), EC 6.3.2.1
   ATP + beta-Alanine + Pantoate -> PPi + AMP + 2 H+ + PAN  (cytosol)
   Genes: bin6.fa_assembly.RAST.CDS.1267_mRNA and bin6.fa_assembly.RAST.CDS.1267

long-chain fatty acid activation
1. acyl-coenzyme A ligase, EC 6.2.1.3
   ATP + CoA + ocdca -> PPi + AMP + H+ + strcoa  (cytosol)
   Genes: bin6.fa_assembly.RAST.CDS.2924 and bin6.fa_assembly.RAST.CDS.2924_mRNA
2. acyl-coenzyme A ligase, EC 6.2.1.3
   ATP + CoA + Myristic acid -> PPi + AMP + H+ + Myristoyl-CoA  (cytosol)
   Genes: bin6.fa_assembly.RAST.CDS.2924 and bin6.fa_assembly.RAST.CDS.2924_mRNA

D-Alanine metabolism
1. D-Alanine:2-oxoglutarate aminotransferase, EC 2.6.1.21
   Pyruvate + D-Glutamate -> 2-Oxoglutarate + D-Alanine  (cytosol)
2. D-AlanineD-Alanine ligase (ADP-forming), EC 6.3.2.4
   ATP + 2 D-Alanine -> ADP + Phosphate + H+ + Ala-Ala  (cytosol)
   Genes: bin6.fa_assembly.RAST.CDS.1891 and bin6.fa_assembly.RAST.CDS.1891_mRNA

Nucleotide Metabolism
1. adenylate kinase (Inorganic triphosphate)
   AMP + Triphosphate <-> ADP + PPi  (cytosol)
   Genes: bin6.fa_assembly.RAST.CDS.231_mRNA and bin6.fa_assembly.RAST.CDS.231

Aminobenzoate degradation
1. 4-Nitrophenyl phosphate phosphohydrolase, EC 3.1.3.2, 3.1.3.1, 3.1.3.41
   H2O + 4-Nitrophenyl phosphate -> Phosphate + PNP  (cytosol)
   Genes: bin6.fa_assembly.RAST.CDS.3291 and bin6.fa_assembly.RAST.CDS.132_mRNA and bin6.fa_assembly.RAST.CDS.3291_mRNA and bin6.fa_assembly.RAST.CDS.132

9-decynoate biosynthesis
1. acyl-[acyl-carrier-protein] synthetase  (n-C10:0), EC 6.2.1.20
   ATP + Decanoate + ACP -> PPi + AMP + H+ + Decanoyl-ACP  (cytosol)
   Genes: bin6.fa_assembly.RAST.CDS.3300 and bin6.fa_assembly.RAST.CDS.1475 and bin6.fa_assembly.RAST.CDS.1475_mRNA and bin6.fa_assembly.RAST.CDS.3300_mRNA

Propanoate metabolism
1. Propane-1,3-diol:NAD+ 1-oxidoreductase, EC 1.1.1.202, 1.1.1.1
   NADH + H+ + Propanal <-> NAD + Optal  (cytosol)
   Genes: bin6.fa_assembly.RAST.CDS.2300 and bin6.fa_assembly.RAST.CDS.2198_mRNA and bin6.fa_assembly.RAST.CDS.2198 and bin6.fa_assembly.RAST.CDS.2556_mRNA and bin6.fa_assembly.RAST.CDS.2556
2. 2-oxobutanoate:ferredoxin 2-oxidoreductase (CoA-propanoylating), EC 1.2.7.2, 1.2.7.1
   CoA + 2-Oxobutyrate + 2 Oxidizedferredoxin -> CO2 + H+ + Propionyl-CoA + 2 Reducedferredoxin  (cytosol)
   Genes: bin6.fa_assembly.RAST.CDS.1163 and bin6.fa_assembly.RAST.CDS.1163_mRNA

sedoheptulose bisphosphate bypass
1. ATP:Sedoheptulose 7-phosphate 1-phosphotransferase, EC 2.7.1.11
   ATP + Sedoheptulose7-phosphate -> ADP + H+ + Sedoheptulose 1,7-bisphosphate  (cytosol)
   Genes: bin6.fa_assembly.RAST.CDS.3073_mRNA and bin6.fa_assembly.RAST.CDS.3073

Nucleotide Salvage Pathway
1. Nucleoside triphosphate pyrophosphorylase (dttp), EC 3.6.1.-
   H2O + TTP -> PPi + 2 H+ + dTMP  (cytosol)
   Genes: bin6.fa_assembly.RAST.CDS.1415 and bin6.fa_assembly.RAST.CDS.1415_mRNA
2. ATP aminohydrolase, EC 3.5.4.18
   H2O + ATP + H+ -> NH3 + ITP  (cytosol)

Sphingolipid metabolism
1. Palmitoyl-CoA:L-serine C-palmitoyltransferase (decarboxylating), EC 2.3.1.50
   L-Serine + H+ + Palmitoyl-CoA -> CoA + CO2 + 3-Dehydrosphinganine  (cytosol)
   Genes: bin6.fa_assembly.RAST.CDS.547_mRNA and bin6.fa_assembly.RAST.CDS.547

thiazole biosynthesis II (aerobic bacteria)
1. thiazole synthase, EC 2.8.1.10
   1-deoxy-D-xylulose5-phosphate + Iminoglycine + C-terminal Gly-NH-CH(2)-C(O)SH residue -> 2 H2O + H+ + (2R,5Z)-4-methyl-5-[2-(phosphonatooxy)ethylidene]-2,5-dihydro-1,3-thiazole-2-carboxylate + C-terminal Gly-Gly residue  (cytosol)
   Genes: bin6.fa_assembly.RAST.CDS.760_mRNA and bin6.fa_assembly.RAST.CDS.760
2. ATP:[ThiS] adenylyltransferase, EC 2.7.7.73
   ATP + C-terminal Gly-Gly residue -> PPi + Adenylated-ThiS-Proteins  (cytosol)
   Genes: bin6.fa_assembly.RAST.CDS.480 and bin6.fa_assembly.RAST.CDS.480_mRNA

superpathway of branched chain amino acid biosynthesis
1. (R)-2,3-Dihydroxy-3-methylbutanoate:NADP+ oxidoreductase (isomerizing), EC 1.1.1.86
   NADP + (2R)-2,3-dihydroxy-3-methylbutanoate <-> NADPH + H+ + (2S)-2-hydroxy-2-methyl-3-oxobutanoate  (cytosol)
   Genes: bin6.fa_assembly.RAST.CDS.1882_mRNA and bin6.fa_assembly.RAST.CDS.1882

ATP biosynthesis
1. F(1)-ATPase, EC 7.1.2.2, 3.6.3.14
   ADP [cytosol] + Phosphate [cytosol] + 4 H+ [extracellular space] <-> H2O [cytosol] + ATP [cytosol] + 3 H+ [cytosol]
   Genes: bin6.fa_assembly.RAST.CDS.1535_mRNA and bin6.fa_assembly.RAST.CDS.1536 and bin6.fa_assembly.RAST.CDS.2724 and bin6.fa_assembly.RAST.CDS.2724_mRNA and bin6.fa_assembly.RAST.CDS.1534 and bin6.fa_assembly.RAST.CDS.1538_mRNA and bin6.fa_assembly.RAST.CDS.2725_mRNA and bin6.fa_assembly.RAST.CDS.2722 and bin6.fa_assembly.RAST.CDS.1535 and bin6.fa_assembly.RAST.CDS.1538 and bin6.fa_assembly.RAST.CDS.1534_mRNA and bin6.fa_assembly.RAST.CDS.1536_mRNA and bin6.fa_assembly.RAST.CDS.1537_mRNA and bin6.fa_assembly.RAST.CDS.1537 and bin6.fa_assembly.RAST.CDS.2725

thiamine diphosphate biosynthesis I (E. coli)
1. thiamin phosphate synthase, EC 2.5.1.3
   2 H+ + 4-Amino-2-methyl-5-diphosphomethylpyrimidine + (2R,5Z)-4-methyl-5-[2-(phosphonatooxy)ethylidene]-2,5-dihydro-1,3-thiazole-2-carboxylate -> CO2 + PPi + Thiamine phosphate  (cytosol)
   Genes: bin6.fa_assembly.RAST.CDS.758 and bin6.fa_assembly.RAST.CDS.758_mRNA and bin6.fa_assembly.RAST.CDS.615

biotin biosynthesis II
1. L-lysine:8-amino-7-oxononanoate aminotransferase, EC 2.6.1.105
   L-Lysine + 8-Amino-7-oxononanoate <-> 7-8-Diaminononanoate + Allysine  (cytosol)
   Genes: bin6.fa_assembly.RAST.CDS.521 and bin6.fa_assembly.RAST.CDS.521_mRNA

thiazole biosynthesis I (facultative anaerobic bacteria)
1. [c0], EC 4.1.99.19
   NADPH + S-Adenosyl-L-methionine + L-Tyrosine -> NADP + L-Methionine + p-Cresol + 5'-Deoxyadenosine + Iminoglycine  (cytosol)
   Genes: bin6.fa_assembly.RAST.CDS.759 and bin6.fa_assembly.RAST.CDS.759_mRNA

methylerythritol phosphate pathway I
1. [c0], EC 1.17.7.3
   H2O + 1-Hydroxy-2-methyl-2-butenyl 4-diphosphate + Oxidized-flavodoxins <-> 2 H+ + 2-C-methyl-D-erythritol2-4-cyclodiphosphate + Reduced-flavodoxins  (cytosol)
   Genes: bin6.fa_assembly.RAST.CDS.1330 and bin6.fa_assembly.RAST.CDS.1330_mRNA

thioredoxin pathway
1. NADPH-thioredoxin reductase, EC 1.8.1.9
   NADP + Red-Thioredoxin <-> NADPH + H+ + Ox-Thioredoxin  (cytosol)
   Genes: bin6.fa_assembly.RAST.CDS.2036 and bin6.fa_assembly.RAST.CDS.2036_mRNA

autoinducer AI-2 degradation
1. [c0], EC 5.3.1.32
   (2S)-2-hydroxy-3,4-dioxopentyl phosphate -> 3-hydroxy-1-phosphooxypentane-2,4-dione  (cytosol)
   Genes: bin6.fa_assembly.RAST.CDS.2199 and bin6.fa_assembly.RAST.CDS.2199_mRNA

glycogen degradation I
1. maltodextrin phosphorylase, EC 2.4.1.1
   Phosphate + Maltotetraose <-> Glucose-1-phosphate + Amylotriose  (cytosol)
   Genes: bin6.fa_assembly.RAST.CDS.488_mRNA and bin6.fa_assembly.RAST.CDS.311 and bin6.fa_assembly.RAST.CDS.488 and bin6.fa_assembly.RAST.CDS.311_mRNA

thiazole component of thiamine diphosphate biosynthesis I
1. cysteine:[ThiI sulfur-carrier protein]-L-cysteine sulfurtransferase desulfurase
   L-Cysteine + Sulfur-Carrier-Proteins-ThiI -> L-Alanine + C15812  (cytosol)
   Genes: bin6.fa_assembly.RAST.CDS.504_mRNA and bin6.fa_assembly.RAST.CDS.504 and bin6.fa_assembly.RAST.CDS.6

Tryptophan metabolism
1. rxn02989
   2-Amino-3-carboxymuconate semialdehyde -> H2O + Quinolinate  (cytosol)

aminopropanol phosphate biosynthesis II
1. L-2-amino-3-oxobutanoate decarboxylation (spontaneous)
   H+ + L-2-Amino-acetoacetate -> CO2 + Aminoacetone  (cytosol)

L-lysine degradation VII
1. RXN-8243
   H2O2 + 2-Oxo-6-aminocaproate -> H2O + CO2 + 5-Aminopentanoate  (cytosol)

Cofactor Metabolism
1. sirohydrochlorin ferrochetalase
   sirohydrochlorin 2 + Fe2+ -> 2 H+ + Siroheme  (cytosol)

Threonine and Lysine Metabolism
1. diaminopimelate dehydrogenase
   NADPH + NH3 + 2 H+ + tetrahydrodipicolinate -> NADP + meso-2,6-Diaminopimelate  (cytosol)

Fatty acid elongation
1. fatty-acyl-CoA synthase (n-C18:0CoA)
   2 NADPH + 3 H+ + Malonyl-CoA + Palmitoyl-CoA -> H2O + 2 NADP + CoA + CO2 + strcoa  (cytosol)

Teichoic acid biosynthesis
1. trans-hexaprenyltranstransferase, EC 2.5.1.30, 2.5.1.-
   all-trans-Hexaprenyl diphosphate + Isopentenyldiphosphate -> PPi + H+ + all-trans-Heptaprenyl diphosphate  (cytosol)

superpathway of phospholipid biosynthesis I (bacteria)
1. acyl-CoA:sn-glycerol-3-phosphate 1-O-acyltransferase, EC 2.3.1.15
   Glycerol-3-phosphate + strcoa -> CoA + 1-octadecanoyl-sn-glycerol 3-phosphate  (cytosol)

Fatty acid oxidation
1. hexadecenoyl-coa cis-trans isomerization, EC 5.3.3.8
   Hexadecenoyl-CoA -> H+ + (2E)-Hexadecenoyl-CoA  (cytosol)

Fatty Acid Metabolism
1. Fatty acid oxidation (n-C16:1)
   7 NADH + PPi + AMP + 8 Acetyl-CoA + 2 H+ + 6 FADH2 -> 7 H2O + ATP + 7 NAD + 8 CoA + 6 FAD + hexadecenoate  (cytosol)